One subsystem of AGORA 1.03 Bacillus licheniformis ATCC 14580, a genome-scale metabolic model of Bacillus licheniformis ATCC 14580: 14 reactions and 9 genes.

1. 1-deoxy-D-xylulose 5-phosphate synthase, EC 2.2.1.7
   Glyceraldehyde 3-phosphate + H+ + pyruvate → CO2 + 1-deoxy-D-xylulose 5-phosphate  (cytosol)
   Genes: 279010.5.peg.441

2. 1-deoxy-D-xylulose reductoisomerase, reversible
   1-deoxy-D-xylulose 5-phosphate + H+ + NADPH ⇌ 2-C-methyl-D-erythritol 4-phosphate + NADP+  (cytosol)
   Genes: g.649.peg.545

3. 2-C-methyl-D-erythritol 4-phosphate cytidylyltransferase, EC 2.7.7.60
   2-C-methyl-D-erythritol 4-phosphate + CTP + H+ → 4-(cytidine 5-diphospho)-2-C-methyl-D-erythritol + Diphosphate  (cytosol)
   Genes: g.649.peg.4423

4. 4-(cytidine 5-diphospho)-2-C-methyl-D-erythritol kinase, EC 2.7.1.148
   4-(cytidine 5-diphospho)-2-C-methyl-D-erythritol + ATP → 2-phospho-4-(cytidine 5-diphospho)-2-C-methyl-D-erythritol + ADP + H+  (cytosol)
   Genes: g.649.peg.3899

5. 2-C-methyl-D-erythritol 2,4-cyclodiphosphate synthase, EC 4.6.1.12
   2-phospho-4-(cytidine 5-diphospho)-2-C-methyl-D-erythritol → 2-C-methyl-D-erythritol 2,4-cyclodiphosphate + CMP  (cytosol)
   Genes: g.649.peg.4048

6. 2C-methyl-D-erythritol 2,4 cyclodiphosphate dehydratase
   2-C-methyl-D-erythritol 2,4-cyclodiphosphate + NADH → 1-hydroxy-2-methyl-2-(E)-butenyl 4-diphosphate + H2O + NAD+  (cytosol)
   Genes: g.649.peg.1736

7. 1-hydroxy-2-methyl-2-(E)-butenyl 4-diphosphate reductase (dmpp), EC 1.17.1.2
   1-hydroxy-2-methyl-2-(E)-butenyl 4-diphosphate + H+ + NADH → Dimethylallyl diphosphate + H2O + NAD+  (cytosol)
   Genes: g.649.peg.1169

8. 4-hydroxy-3-methylbut-2-enyl diphosphate reductase (NADP), reversible
   1-hydroxy-2-methyl-2-(E)-butenyl 4-diphosphate + H+ + NADPH ⇌ Dimethylallyl diphosphate + H2O + NADP+  (cytosol)
   Genes: g.649.peg.1169

9. 1-hydroxy-2-methyl-2-(E)-butenyl 4-diphosphate reductase (ipdp), EC 1.17.1.2
   1-hydroxy-2-methyl-2-(E)-butenyl 4-diphosphate + H+ + NADH → H2O + Isopentenyl diphosphate + NAD+  (cytosol)
   Genes: g.649.peg.1169

10. geranylgeranyltranstransferase, EC 2.5.1.81
   2-trans,6-trans,10-trans-geranylgeranyl diphosphate(3-) + Isopentenyl diphosphate → all-trans-Pentaprenyl diphosphate + Diphosphate  (cytosol)
   Genes: g.649.peg.1379 or g.649.peg.1642

11. trans-pentaprenyltranstransferase, EC 2.5.1.-
   Isopentenyl diphosphate + all-trans-Pentaprenyl diphosphate → all-trans-Hexaprenyl diphosphate + Diphosphate  (cytosol)
   Genes: g.649.peg.1379 or g.649.peg.1642

12. trans-hexaprenyltranstransferase, EC 2.5.1.-
   all-trans-Hexaprenyl diphosphate + Isopentenyl diphosphate → all-trans-Heptaprenyl diphosphate + Diphosphate  (cytosol)
   Genes: g.649.peg.1642 and g.649.peg.1379

13. all-trans-Heptaprenyltransferase
   all-trans-Heptaprenyl diphosphate + Isopentenyl diphosphate → all-trans-Octaprenyl diphosphate + Diphosphate  (cytosol)
   Genes: unknown gene

14. isopentenyl-diphosphateNAD(P)+ oxidoreductase
   1-hydroxy-2-methyl-2-(E)-butenyl 4-diphosphate + H+ + NADPH → H2O + Isopentenyl diphosphate + NADP+  (cytosol)
   Genes: g.649.peg.1169

Subsystem: Terpenoid backbone biosynthesis